One subsystem of SRR9206088.asm1 (Gibbons-Lab/2021_microbiome_course_data), a genome-scale metabolic model of an organism or community that the file does not name: 16 reactions and 15 genes.
The model file names no subsystems; reactions are grouped by the subsystem or pathway that their identifiers have in BiGG, VMH, KEGG or MetaCyc, so a group may be only a fragment of its pathway.

1. Alkaline phosphatase  Dihydroneopterin, EC 3.1.3.1
   2-Amino-4-hydroxy-6-(erythro-1,2,3-trihydroxypropyl)dihydropteridine triphosphate + 3 H2O => Dihydroneopterin + 2 H+ + 3 Phosphate  (cytosol)
   Genes: k141_21_44 or k141_34_8
   KEGG R04620; MetaNetX MNXR139295

2. Folate reductase, EC 1.5.1.3
   Folate + NADPH + H+ => 7,8-Dihydrofolate + NADP+  (cytosol)
   Genes: k141_23_121
   Rhea 31103, 31104; KEGG R02236; MetaNetX MNXR97400

3. Formimidoyltransferase cyclodeaminase reversible, EC 4.3.1.4
   5-Formiminotetrahydrofolate + 2 H+ => 5,10-Methenyltetrahydrofolate + Ammonium  (cytosol)
   Genes: k141_58_13
   Rhea 22736, 22737; KEGG R02302; MetaNetX MNXR99667

4. Methenyltetrahydrofolate cyclohydrolase, EC 1.5.1.15, 3.5.4.9
   H2O + 5,10-Methenyltetrahydrofolate <=> 10-Formyltetrahydrofolate + H+  (cytosol)
   Genes: k141_10_13
   Rhea 23700, 23701; KEGG R01655; MetaNetX MNXR101748

5. Methenyltetrahydrofolate cyclohydrolase, EC 1.5.1.15, 3.5.4.9
   H2O + 5,10-Methenyltetrahydrofolate => 10-Formyltetrahydrofolate + H+  (cytosol)
   Genes: k141_10_13
   Rhea 23700, 23701; KEGG R01655; MetaNetX MNXR101748

6. Methylenetetrahydrofolate dehydrogenase (NADP), EC 1.5.1.5
   5,10-Methylenetetrahydrofolate + NADP+ <=> 5,10-Methenyltetrahydrofolate + NADPH  (cytosol)
   Genes: k141_10_13
   Rhea 22812, 22813; KEGG R01220; MetaNetX MNXR101749

7. Tetrahydrofolate aminomethyltransferase, EC 2.1.2.10
   H2O + 5,10-Methenyltetrahydrofolate => 5-Formyltetrahydrofolate + H+  (cytosol)
   Genes: k141_58_58
   Rhea 34767, 34768; KEGG R02300; MetaNetX MNXR99614

8. Aminomethyltransferase, EC 2.1.2.10
   5-Formyltetrahydrofolate + H+ => H2O + 5,10-Methenyltetrahydrofolate  (cytosol)
   Genes: k141_23_196
   Rhea 34767, 34768; KEGG R02300; MetaNetX MNXR99614

9. 5-Formyltetrahydrofolate, EC 2.1.2.5
   5-Formyltetrahydrofolate + L-Glutamate => N-Formyl-L-glutamate + 5,6,7,8-Tetrahydrofolate  (cytosol)
   Genes: k141_58_13
   Rhea 23240, 23241; KEGG R03189; MetaNetX MNXR100282

10. Formate-tetrahydrofolate ligase, EC 6.3.4.3
   ATP + Formate + 5,6,7,8-Tetrahydrofolate => 10-Formyltetrahydrofolate + ADP + Phosphate  (cytosol)
   Genes: k141_10_13
   Rhea 20221, 20222; KEGG R00943; MetaNetX MNXR99672

11. Glycine Cleavage System, EC 1.4.4.2, 1.8.1.4, 2.1.2.10
   Glycine + NAD+ + 5,6,7,8-Tetrahydrofolate => CO2 + 5,10-Methylenetetrahydrofolate + NADH + Ammonium  (cytosol)
   Genes: k141_36_226 or (k141_23_196 and k141_36_287 and k141_62_172) or (k141_23_196 and k141_36_226 and k141_36_287 and k141_62_172)
   Rhea 27758, 27759; KEGG R01221; MetaNetX MNXR100330

12. Methylenetetrahydrofolate dehydrogenase  NAD, EC 1.5.1.15
   5,10-Methylenetetrahydrofolate + NAD+ => 5,10-Methenyltetrahydrofolate + NADH  (cytosol)
   Genes: k141_10_13
   Rhea 22892, 22893; KEGG R01218; MetaNetX MNXR101750

13. 5 10 methylenetetrahydrofolatereductase  NADPH, EC 1.5.1.20
   2 H+ + 5,10-Methylenetetrahydrofolate + NADPH => 5-Methyltetrahydrofolate + NADP+  (cytosol)
   Genes: k141_32_46 or k141_32_47
   Rhea 19817, 19818; KEGG R01224; MetaNetX MNXR101752

14. Glycolaldehyde dehydrogenase, EC 1.2.1.21
   Glycolaldehyde + H2O + NAD+ => Glycolate + 2 H+ + NADH  (cytosol)
   Rhea 20001, 20002; KEGG R01333; MetaNetX MNXR100060

15. 2-amino-4-hydroxy-6-hydroxymethyldihydropteridine diphosphokinase
   2 Amino 4 hydroxy 6 hydroxymethyl 7 8 dihydropteridine + ATP => 2 Amino 4 hydroxy 6 hydroxymethyl 7 8 dihydropteridine diphosphate + AMP + H+  (cytosol)
   Genes: k141_55_101 or k141_55_29
   MetaNetX MNXR138523

16. Dihydropteroate synthase, EC 2.5.1.15
   2 Amino 4 hydroxy 6 hydroxymethyl 7 8 dihydropteridine diphosphate + 4-Aminobenzoate => Dihydropteroate + Diphosphate  (cytosol)
   Genes: k141_44_204
   MetaNetX MNXR143108

Genes: k141_21_44, k141_34_8, k141_44_204, k141_23_121, k141_23_196, k141_58_13, k141_10_13, k141_36_226, k141_36_287, k141_62_172, k141_55_101, k141_55_29, k141_32_46, k141_32_47, k141_58_58

Subsystem: Folate Metabolism